2014_09_17_deadends (marichards/methanococcus): genome-scale metabolic model of an organism or community that the file does not name
File 2014_09_17_deadends.mat in the GitHub repository marichards/methanococcus.
M_maripaludis_probanno.xml

The model has 547 reactions, 510 metabolites and 411 genes. Metabolites by compartment: cytosol 483, extracellular space 27.
The model file names no subsystems; reactions are grouped by the subsystem or pathway that their identifiers have in BiGG, VMH, KEGG or MetaCyc, so a group may be only a fragment of its pathway.

Subsystems (reactions, genes):
- Reactions with no subsystem: 139, 101
- Transport: 31, 64
- Exchange and demand reactions: 30, 0
- Purine metabolism: 23, 21
- Pyrimidine metabolism: 21, 22
- Porphyrin and chlorophyll metabolism: 20, 13
- Phenylalanine, tyrosine and tryptophan biosynthesis: 18, 15
- Lipopolysaccharide biosynthesis: 18, 4
- Glycine, serine and threonine metabolism: 16, 13
- Ubiquinone and other terpenoid-quinone biosynthesis: 15, 8
- Valine, leucine and isoleucine biosynthesis: 14, 10
- Methane metabolism: 14, 30
- Cysteine and methionine metabolism: 13, 13
- Glycolysis / Gluconeogenesis: 12, 13
- Pantothenate and CoA biosynthesis: 11, 9
- Arginine and proline metabolism: 11, 8
- Histidine metabolism: 10, 12
- Terpenoid backbone biosynthesis: 10, 5
- Alanine, aspartate and glutamate metabolism: 9, 14
- Riboflavin metabolism: 9, 4
- Nicotinate and nicotinamide metabolism: 9, 6
- Lysine biosynthesis: 8, 5
- Citrate cycle (TCA cycle): 7, 8
- Amino sugar and nucleotide sugar metabolism: 5, 2
- Pentose phosphate pathway: 5, 6
- Glutathione metabolism: 5, 5
- Streptomycin biosynthesis: 4, 2
- Valine, leucine and isoleucine degradation: 3, 1
- Peptidoglycan biosynthesis: 3, 3
- Pyruvate metabolism: 3, 3
- One carbon pool by folate: 3, 1
- D-Glutamine and D-glutamate metabolism: 3, 0
- D-Alanine metabolism: 2, 1
- Folate biosynthesis: 2, 1
- Phenylalanine metabolism: 2, 4
- Thiamine metabolism: 2, 1
- Lipid A-core biosynthesis (E. coli K-12): 2, 0
- beta-Alanine metabolism: 2, 1
- coenzyme M biosynthesis I: 2, 0
- Vitamin B6 metabolism: 1, 2
- Glyoxylate and dicarboxylate metabolism: 1, 4
- Carbon fixation in photosynthetic organisms: 1, 2
- superpathway of purine nucleotides de novo biosynthesis II: 1, 1
- long-chain fatty acid activation: 1, 1
- superpathway of histidine, purine, and pyrimidine biosynthesis: 1, 2
- Synthesis and degradation of ketone bodies: 1, 1
- Pentose and glucuronate interconversions: 1, 1
- aerobic respiration I (cytochrome c): 1, 2
- rubber biosynthesis: 1, 1
- (aminomethyl)phosphonate degradation: 1, 1
- Sulfur metabolism: 1, 1
- Fatty acid biosynthesis: 1, 1
- heptadecane biosynthesis: 1, 0
- L-lysine biosynthesis I: 1, 1
- L-isoleucine degradation I: 1, 1
- L-leucine degradation I: 1, 0
- Nitrogen metabolism: 1, 2
- superpathway of chorismate metabolism: 1, 0
- Glycerophospholipid metabolism: 1, 0
- superpathway of (Kdo)2-lipid A biosynthesis: 1, 1
- Glycerolipid metabolism: 1, 0
- Taurine and hypotaurine metabolism: 1, 0
- ophiobolin F biosynthesis: 1, 1
- Propanoate metabolism: 1, 0
- Fatty Acid Degradation: 1, 1
- Exchange: 1, 0
- glycolysis V (Pyrococcus): 1, 1
- mixed acid fermentation: 1, 1
- superpathway of branched chain amino acid biosynthesis: 1, 1
- Transport, extracellular: 1, 9

Biomass reaction GramNegativeBiomass auto biomass: 0.246697 L-Arginine + 0.00309647 CoA + 0.127801 L-Methionine + 35.5403 H2O + 0.427934 L-Alanine + 0.211073 L-Threonine + 0.00309647 NADP + 0.00309647 Mg + 0.00309647 Menaquinone_8 + 0.00309647 NAD + 0.00309647 Riboflavin + 40.1102 ATP + 0.200831 L-Aspartate + 0.50987 Glycine + 0.285438 L-Lysine + 0.179456 L-Serine + 0.00309647 Siroheme + 0.00309647 Fe2 + 0.0841036 CTP + 0.135407 GTP + 0.00309647 Putrescine + 0.00309647 Spermidine + 0.219088 L-Glutamate + 0.219088 L-Glutamine + 0.0214393 dATP + 0.0761465 L-Cysteine + 0.0214393 TTP + 0.375389 L-Leucine + 0.00309647 K + 0.00309647 S-Adenosyl-L-methionine + Protein_biosynthesis + 0.0908319 UTP + 0.120677 L-Tyrosine + DNA_replication + 0.00309647 Co2 + 0.200831 L-Asparagine + 0.00309647 FAD + 0.00309647 Ubiquinone-8 + 0.0250106 Bactoprenyl_diphosphate + 0.0472019 L-Tryptophan + 0.0106076 dCTP + 0.00309647 Pyridoxal_phosphate + 0.184355 L-Proline + 0.00309647 TPP + RNA_transcription + 0.241799 L-Isoleucine + 0.154519 L-Phenylalanine + 0.0106076 dGTP + 0.0792636 L-Histidine + 0.00309647 Cl- + 0.352233 L-Valine + 0.00309647 Sulfate + 0.00309647 2-Demethylmenaquinone_8 + 0.00309647 fe3 + 0.0250106 Peptidoglycan_polymer_n_subunits + 0.010648 Isoheptadecanoylcardiolipin_B._subtilis + 0.010648 Stearoylcardiolipin_B._subtilis + 0.010648 Diisoheptadecanoylphosphatidylethanolamine + 0.010648 Diisoheptadecanoylphosphatidylglycerol + 0.00309647 GSH + 0.010648 Dianteisoheptadecanoylphosphatidylethanolamine + 0.00309647 Ca2 + 0.010648 Dianteisoheptadecanoylphosphatidylglycerol + 0.00309647 5-Methyltetrahydrofolate + 0.00309647 Tetrahydrofolate + 0.0250106 core_oligosaccharide_lipid_A + 0.010648 Phosphatidylglycerol_dioctadecanoyl + 0.00309647 Calomide + 0.010648 Anteisoheptadecanoylcardiolipin_B._subtilis + 0.00309647 ACP + 0.010648 phosphatidylethanolamine_dioctadecanoyl + 0.00309647 10-Formyltetrahydrofolate + 0.00309647 Heme => 40 H + 39.9969 Phosphate + 40 ADP + 0.484612 PPi + 0.00309647 Dimethylbenzimidazole + 0.00309647 apo-ACP + Biomass + 0.0250106 Peptidoglycan_polymer_n-1_subunits + 0.00309647 Cobinamide